# Nucleotide excision repair - Rickettsia canadensis McKiel
KEGG pathway rcm03420
Organism: Rickettsia canadensis McKiel (Prokaryotes > Bacteria > Alphaproteobacteria > Rickettsia)
The steps and any description are KEGG's general ones. This genome's genes are matched to them by orthology.
Class: Genetic Information Processing > Replication and repair

Nucleotide excision repair (NER) is a mechanism to recognize and repair bulky DNA damage caused by compounds, environmental carcinogens, and exposure to UV-light. In humans hereditary defects in the NER pathway are linked to at least three diseases: xeroderma pigmentosum (XP), Cockayne syndrome (CS), and trichothiodystrophy (TTD). The repair of damaged DNA involves at least 30 polypeptides within two different sub-pathways of NER known as transcription-coupled repair (TCR-NER) and global genome repair (GGR-NER). TCR refers to the expedited repair of lesions located in the actively transcribed strand of genes by RNA polymerase II (RNAP II). In GGR-NER the first step of damage recognition involves XPC-hHR23B complex together with XPE complex (in prokaryotes, uvrAB complex). The following steps of GGR-NER and TCR-NER are similar.

Genes:
  A1E_01840: hypothetical protein [K03723; EC 5.6.2.4]
  uvrA (A1E_05360): excinuclease ABC subunit A [K03701]
  A1E_01055: excinuclease ABC subunit B [K03702]
  A1E_02035: excinuclease ABC subunit C [K03703]
  A1E_03035: DNA helicase II [K03657; EC 5.6.2.4]
  A1E_04715: DNA ligase [K01972; EC 6.5.1.2]
